A KEGG organism pathway
Organism: Corynebacterium rhinophilum (Prokaryotes > Bacteria > Actinomycetota > Corynebacterium)
Derived from the reference map by orthology, which does not show that the pathway is active here.
Only part of this genome's gene assignments is listed here. (part 1 of 3)

[Reaction sequence 1]
(1) Pyruvate <=> (S)-2-Acetolactate. (S)-2-Acetolactate + CO2 <=> 2 Pyruvate (R00226, EC 2.2.1.6). Catalysed by acetolactate synthase I/III small subunit: ilvN (QP973_005630).
(2) (S)-2-Acetolactate <=> 3-Hydroxy-3-methyl-2-oxobutanoic acid (R05071, EC 1.1.1.86). Catalysed by ketol-acid reductoisomerase: ilvC (QP973_005635).
(3) 3-Hydroxy-3-methyl-2-oxobutanoic acid => (R)-2,3-Dihydroxy-3-methylbutanoate. (R)-2,3-Dihydroxy-3-methylbutanoate + NADP+ <=> 3-Hydroxy-3-methyl-2-oxobutanoic acid + NADPH + H+ (R04440, EC 1.1.1.86). Catalysed by ketol-acid reductoisomerase: ilvC.
* Alternative to steps 2-3: (S)-2-Acetolactate => (R)-2,3-Dihydroxy-3-methylbutanoate. (R)-2,3-Dihydroxy-3-methylbutanoate + NADP+ <=> (S)-2-Acetolactate + NADPH + H+ (R04439, EC 1.1.1.86). Catalysed by ketol-acid reductoisomerase: ilvC.
(4) (R)-2,3-Dihydroxy-3-methylbutanoate <=> 3-Methyl-2-oxobutanoic acid. (R)-2,3-Dihydroxy-3-methylbutanoate <=> 3-Methyl-2-oxobutanoic acid + H2O (R04441, EC 4.2.1.9). Catalysed by dihydroxy-acid dehydratase: ilvD (QP973_005615).
(5) 3-Methyl-2-oxobutanoic acid <=> L-Valine. L-Valine + 2-Oxoglutarate <=> 3-Methyl-2-oxobutanoic acid + L-Glutamate (R01214, EC 2.6.1.42). Catalysed by branched-chain amino acid aminotransferase: QP973_008520.
(6) New starting compound: 2-Oxobutanoate <=> (S)-2-Aceto-2-hydroxybutanoate. Pyruvate + 2-Oxobutanoate <=> (S)-2-Aceto-2-hydroxybutanoate + CO2 (R08648, EC 2.2.1.6). Catalysed by acetolactate synthase I/III small subunit: ilvN.
(7) (S)-2-Aceto-2-hydroxybutanoate <=> (R)-3-Hydroxy-3-methyl-2-oxopentanoate (R05069, EC 1.1.1.86). Catalysed by ketol-acid reductoisomerase: ilvC.
(8) (R)-3-Hydroxy-3-methyl-2-oxopentanoate => (R)-2,3-Dihydroxy-3-methylpentanoate. (R)-2,3-Dihydroxy-3-methylpentanoate + NADP+ <=> (R)-3-Hydroxy-3-methyl-2-oxopentanoate + NADPH + H+ (R05068, EC 1.1.1.86). Catalysed by ketol-acid reductoisomerase: ilvC.
(9) (R)-2,3-Dihydroxy-3-methylpentanoate <=> (S)-3-Methyl-2-oxopentanoic acid. (R)-2,3-Dihydroxy-3-methylpentanoate <=> (S)-3-Methyl-2-oxopentanoic acid + H2O (R05070, EC 4.2.1.9). Catalysed by dihydroxy-acid dehydratase: ilvD.
(10) (S)-3-Methyl-2-oxopentanoic acid <=> L-Isoleucine. L-Isoleucine + 2-Oxoglutarate <=> (S)-3-Methyl-2-oxopentanoic acid + L-Glutamate (R02199, EC 2.6.1.42). Catalysed by branched-chain amino acid aminotransferase: QP973_008520.

[Reaction sequence 2 (genes listed for only part of it)]
(1) 5-Phospho-alpha-D-ribose 1-diphosphate + L-Glutamine <=> 5-Phosphoribosylamine. 5-Phosphoribosylamine + Diphosphate + L-Glutamate <=> L-Glutamine + 5-Phospho-alpha-D-ribose 1-diphosphate + H2O (R01072, EC 2.4.2.14). Catalysed by amidophosphoribosyltransferase: purF (QP973_010260).
(2) 5-Phosphoribosylamine <=> 5'-Phosphoribosylglycinamide. ATP + 5-Phosphoribosylamine + Glycine <=> ADP + Orthophosphate + 5'-Phosphoribosylglycinamide (R04144, EC 6.3.4.13). Catalysed by phosphoribosylamine---glycine ligase: purD (QP973_010385).
(3) 5'-Phosphoribosylglycinamide <=> 5'-Phosphoribosyl-N-formylglycinamide. 10-Formyltetrahydrofolate + 5'-Phosphoribosylglycinamide <=> Tetrahydrofolate + 5'-Phosphoribosyl-N-formylglycinamide (R04325, EC 2.1.2.2). Catalysed by phosphoribosylglycinamide formyltransferase 1: purN (QP973_003955).
(4) 5'-Phosphoribosyl-N-formylglycinamide <=> 2-(Formamido)-N1-(5'-phosphoribosyl)acetamidine. ATP + 5'-Phosphoribosyl-N-formylglycinamide + L-Glutamine + H2O <=> ADP + Orthophosphate + 2-(Formamido)-N1-(5'-phosphoribosyl)acetamidine + L-Glutamate (R04463, EC 6.3.5.3). Catalysed by phosphoribosylformylglycinamidine synthase subunit PurS: purS (QP973_010345); phosphoribosylformylglycinamidine synthase subunit PurQ / glutaminase: purQ (QP973_010340); phosphoribosylformylglycinamidine synthase subunit PurL: purL (QP973_010335).
(5) 2-(Formamido)-N1-(5'-phosphoribosyl)acetamidine <=> Aminoimidazole ribotide. ATP + 2-(Formamido)-N1-(5'-phosphoribosyl)acetamidine <=> ADP + Orthophosphate + Aminoimidazole ribotide (R04208, EC 6.3.3.1). Catalysed by phosphoribosylformylglycinamidine cyclo-ligase: purM (QP973_010255).
(6) Aminoimidazole ribotide <=> 5-Carboxyamino-1-(5-phospho-D-ribosyl)imidazole. Reaction R07404.
(7) 5-Carboxyamino-1-(5-phospho-D-ribosyl)imidazole <=> 1-(5-Phospho-D-ribosyl)-5-amino-4-imidazolecarboxylate. Reaction R07405.
(8) 1-(5-Phospho-D-ribosyl)-5-amino-4-imidazolecarboxylate <=> 1-(5'-Phosphoribosyl)-5-amino-4-(N-succinocarboxamide)-imidazole. Reaction R04591.
(9) 1-(5'-Phosphoribosyl)-5-amino-4-(N-succinocarboxamide)-imidazole <=> 1-(5'-Phosphoribosyl)-5-amino-4-imidazolecarboxamide. 1-(5'-Phosphoribosyl)-5-amino-4-(N-succinocarboxamide)-imidazole <=> Fumarate + 1-(5'-Phosphoribosyl)-5-amino-4-imidazolecarboxamide (R04559, EC 4.3.2.2). Catalysed by adenylosuccinate lyase: purB (QP973_010380).
(10) 1-(5'-Phosphoribosyl)-5-amino-4-imidazolecarboxamide <=> 1-(5'-Phosphoribosyl)-5-formamido-4-imidazolecarboxamide. 10-Formyltetrahydrofolate + 1-(5'-Phosphoribosyl)-5-amino-4-imidazolecarboxamide <=> Tetrahydrofolate + 1-(5'-Phosphoribosyl)-5-formamido-4-imidazolecarboxamide (R04560, EC 2.1.2.3). Catalysed by phosphoribosylaminoimidazolecarboxamide formyltransferase / IMP cyclohydrolase: purH (QP973_003960).
(11) 1-(5'-Phosphoribosyl)-5-formamido-4-imidazolecarboxamide <=> IMP. IMP + H2O <=> 1-(5'-Phosphoribosyl)-5-formamido-4-imidazolecarboxamide (R01127, EC 3.5.4.10). Catalysed by phosphoribosylaminoimidazolecarboxamide formyltransferase / IMP cyclohydrolase: purH.

[Reaction sequence 3]
(1) ADP <=> dADP. dADP + Thioredoxin disulfide + H2O <=> Thioredoxin + ADP (R02017, EC 1.17.4.1). Catalysed by ribonucleoside-diphosphate reductase alpha chain: nrdE (QP973_009945); ribonucleoside-diphosphate reductase beta chain: nrdF (QP973_009935), nrdF (QP973_012035).
(2) dADP <=> dATP. ATP + dADP <=> ADP + dATP (R01137, EC 2.7.4.6). Catalysed by nucleoside-diphosphate kinase: ndk (QP973_009405).
(3) New starting compound: GDP <=> dGDP. dGDP + Thioredoxin disulfide + H2O <=> GDP + Thioredoxin (R02019, EC 1.17.4.1). Catalysed by ribonucleoside-diphosphate reductase alpha chain: nrdE; ribonucleoside-diphosphate reductase beta chain: nrdF.
(4) dGDP <=> dGTP. ATP + dGDP <=> ADP + dGTP (R01857, EC 2.7.4.6). Catalysed by nucleoside-diphosphate kinase: ndk.
(5) New starting compound: CDP <=> dCDP. dCDP + Thioredoxin disulfide + H2O <=> Thioredoxin + CDP (R02024, EC 1.17.4.1). Catalysed by ribonucleoside-diphosphate reductase alpha chain: nrdE; ribonucleoside-diphosphate reductase beta chain: nrdF.
(6) dCDP <=> dCTP. ATP + dCDP <=> ADP + dCTP (R02326, EC 2.7.4.6). Catalysed by nucleoside-diphosphate kinase: ndk.
(7) New starting compound: UDP <=> dUDP. dUDP + Thioredoxin disulfide + H2O <=> Thioredoxin + UDP (R02018, EC 1.17.4.1). Catalysed by ribonucleoside-diphosphate reductase alpha chain: nrdE; ribonucleoside-diphosphate reductase beta chain: nrdF.
(8) dUDP <=> dUTP. ATP + dUDP <=> ADP + dUTP (R02331, EC 2.7.4.6). Catalysed by nucleoside-diphosphate kinase: ndk.

[Reaction sequence 4 (genes listed for only part of it)]
(1) 5-Phospho-alpha-D-ribose 1-diphosphate <=> 1-(5-Phospho-D-ribosyl)-ATP. 1-(5-Phospho-D-ribosyl)-ATP + Diphosphate <=> ATP + 5-Phospho-alpha-D-ribose 1-diphosphate (R01071, EC 2.4.2.17). Catalysed by ATP phosphoribosyltransferase: hisG (QP973_006460).
(2) 1-(5-Phospho-D-ribosyl)-ATP <=> Phosphoribosyl-AMP. 1-(5-Phospho-D-ribosyl)-ATP + H2O <=> Phosphoribosyl-AMP + Diphosphate (R04035, EC 3.6.1.31). Catalysed by phosphoribosyl-ATP pyrophosphohydrolase: QP973_006465.
(3) Phosphoribosyl-AMP <=> 5-(5-Phospho-D-ribosylaminoformimino)-1-(5-phosphoribosyl)-imidazole-4-carboxamide. Phosphoribosyl-AMP + H2O <=> 5-(5-Phospho-D-ribosylaminoformimino)-1-(5-phosphoribosyl)-imidazole-4-carboxamide (R04037, EC 3.5.4.19). Catalysed by phosphoribosyl-AMP cyclohydrolase: hisI (QP973_008090).
(4) 5-(5-Phospho-D-ribosylaminoformimino)-1-(5-phosphoribosyl)-imidazole-4-carboxamide <=> N-(5'-Phospho-D-1'-ribulosylformimino)-5-amino-1-(5''-phospho-D-ribosyl)-4-imidazolecarboxamide. Reaction R04640.
(5) N-(5'-Phospho-D-1'-ribulosylformimino)-5-amino-1-(5''-phospho-D-ribosyl)-4-imidazolecarboxamide <=> D-erythro-1-(Imidazol-4-yl)glycerol 3-phosphate. N-(5'-Phospho-D-1'-ribulosylformimino)-5-amino-1-(5''-phospho-D-ribosyl)-4-imidazolecarboxamide + L-Glutamine <=> D-erythro-1-(Imidazol-4-yl)glycerol 3-phosphate + 1-(5'-Phosphoribosyl)-5-amino-4-imidazolecarboxamide + L-Glutamate (R04558, EC 4.3.2.10). Catalysed by imidazole glycerol-phosphate synthase subunit HisF: hisF (QP973_008095); imidazole glycerol-phosphate synthase subunit HisH: hisH (QP973_008110).
(6) D-erythro-1-(Imidazol-4-yl)glycerol 3-phosphate <=> 3-(Imidazol-4-yl)-2-oxopropyl phosphate. Reaction R03457.
(7) 3-(Imidazol-4-yl)-2-oxopropyl phosphate <=> L-Histidinol phosphate. Reaction R03243.
(8) L-Histidinol phosphate <=> L-Histidinol. L-Histidinol phosphate + H2O <=> L-Histidinol + Orthophosphate (R03013, EC 3.1.3.15). Catalysed by histidinol-phosphatase: hisN (QP973_003570).
(9) L-Histidinol <=> L-Histidinal. L-Histidinol + NAD+ <=> L-Histidinal + NADH + H+ (R03012, EC 1.1.1.23). Catalysed by histidinol dehydrogenase: hisD (QP973_008135).
(10) L-Histidinal <=> L-Histidine. L-Histidinal + H2O + NAD+ <=> L-Histidine + NADH + H+ (R01163, EC 1.1.1.23). Catalysed by histidinol dehydrogenase: hisD.

[Reaction sequence 5 (genes listed for only part of it)]
(1) Oxaloacetate <=> Phosphoenolpyruvate. GTP + Oxaloacetate <=> GDP + Phosphoenolpyruvate + CO2 (R00431, EC 4.1.1.32). Catalysed by phosphoenolpyruvate carboxykinase (GTP): QP973_011370. Alternatively: ITP + Oxaloacetate <=> IDP + Phosphoenolpyruvate + CO2 (R00726, EC 4.1.1.32). Catalysed by phosphoenolpyruvate carboxykinase (GTP): QP973_011370.
(2) Phosphoenolpyruvate <=> 2-Phospho-D-glycerate. 2-Phospho-D-glycerate <=> Phosphoenolpyruvate + H2O (R00658, EC 4.2.1.11). Catalysed by enolase 1/2/3: eno (QP973_004555).
(3) 2-Phospho-D-glycerate <=> 3-Phospho-D-glycerate. Reaction R01518.
(4) 3-Phospho-D-glycerate <=> 3-Phospho-D-glyceroyl phosphate. Reaction R01512.
(5) 3-Phospho-D-glyceroyl phosphate <=> D-Glyceraldehyde 3-phosphate. D-Glyceraldehyde 3-phosphate + Orthophosphate + NAD+ <=> 3-Phospho-D-glyceroyl phosphate + NADH + H+ (R01061, EC 1.2.1.12). Catalysed by glyceraldehyde 3-phosphate dehydrogenase (phosphorylating): QP973_004250, QP973_004340, gap (QP973_006790).
(6) D-Glyceraldehyde 3-phosphate <=> Glycerone phosphate (R01015, EC 5.3.1.1). Catalysed by triosephosphate isomerase (TIM): tpiA (QP973_006780).
(7) Glycerone phosphate + D-Glyceraldehyde 3-phosphate <=> D-Fructose 1,6-bisphosphate. D-Fructose 1,6-bisphosphate <=> Glycerone phosphate + D-Glyceraldehyde 3-phosphate (R01068, EC 4.1.2.13). Catalysed by fructose-bisphosphate aldolase, class II: fbaA (QP973_010925).
(8) D-Fructose 1,6-bisphosphate <=> D-Fructose 6-phosphate. D-Fructose 1,6-bisphosphate + H2O <=> D-Fructose 6-phosphate + Orthophosphate (R00762, EC 3.1.3.11). Catalysed by fructose-1,6-bisphosphatase II: glpX (QP973_004705).

[Reaction sequence 6 (genes listed for only part of it)]
(1) alpha-D-Glucose <=> alpha-D-Glucose 6-phosphate. Polyphosphate + alpha-D-Glucose <=> Polyphosphate + alpha-D-Glucose 6-phosphate (R02189, EC 2.7.1.63). Catalysed by polyphosphate glucokinase: ppgK (QP973_007355).
(2) alpha-D-Glucose 6-phosphate <=> D-Fructose 6-phosphate (R13199, EC 5.3.1.9). Catalysed by glucose-6-phosphate isomerase: pgi (QP973_003915).
(3) D-Fructose 6-phosphate <=> D-Fructose 1,6-bisphosphate. Reaction R00756 or R05805.
(4) D-Fructose 1,6-bisphosphate <=> Glycerone phosphate + D-Glyceraldehyde 3-phosphate. Reaction R01068 (fbaA), as in step 7 of reaction sequence 5.
(5) Glycerone phosphate <=> D-Glyceraldehyde 3-phosphate. Reaction R01015 (tpiA), as in step 6 of reaction sequence 5.
(6) D-Glyceraldehyde 3-phosphate <=> 3-Phospho-D-glyceroyl phosphate. Reaction R01061 (QP973_004250, QP973_004340, gap), as in step 5 of reaction sequence 5.
(7) 3-Phospho-D-glyceroyl phosphate <=> 3-Phospho-D-glycerate. Reaction R01512.
(8) 3-Phospho-D-glycerate <=> 2-Phospho-D-glycerate. Reaction R01518.
(9) 2-Phospho-D-glycerate <=> Phosphoenolpyruvate. Reaction R00658 (eno), as in step 2 of reaction sequence 5.
(10) Phosphoenolpyruvate <=> Pyruvate. ATP + Pyruvate <=> ADP + Phosphoenolpyruvate (R00200, EC 2.7.1.40). Catalysed by pyruvate kinase: pyk (QP973_008070).

[Reaction sequence 7 (genes listed for only part of it)]
(1) L-Aspartate <=> 4-Phospho-L-aspartate. Reaction R00480.
(2) 4-Phospho-L-aspartate <=> L-Aspartate 4-semialdehyde. Reaction R02291.
(3) L-Aspartate 4-semialdehyde <=> (2S,4S)-4-Hydroxy-2,3,4,5-tetrahydrodipicolinate. L-Aspartate 4-semialdehyde + Pyruvate <=> (2S,4S)-4-Hydroxy-2,3,4,5-tetrahydrodipicolinate + H2O (R10147, EC 4.3.3.7). Catalysed by 4-hydroxy-tetrahydrodipicolinate synthase: dapA (QP973_007635).
(4) (2S,4S)-4-Hydroxy-2,3,4,5-tetrahydrodipicolinate <=> 2,3,4,5-Tetrahydrodipicolinate. 2,3,4,5-Tetrahydrodipicolinate + NAD+ + H2O <=> (2S,4S)-4-Hydroxy-2,3,4,5-tetrahydrodipicolinate + NADH + H+ (R04198, EC 1.17.1.8). Catalysed by 4-hydroxy-tetrahydrodipicolinate reductase: dapB (QP973_007645). Alternatively: 2,3,4,5-Tetrahydrodipicolinate + NADP+ + H2O <=> (2S,4S)-4-Hydroxy-2,3,4,5-tetrahydrodipicolinate + NADPH + H+ (R04199, EC 1.17.1.8). Catalysed by 4-hydroxy-tetrahydrodipicolinate reductase: dapB.
(5) 2,3,4,5-Tetrahydrodipicolinate <=> N-Succinyl-2-L-amino-6-oxoheptanedioate. Succinyl-CoA + 2,3,4,5-Tetrahydrodipicolinate + H2O <=> CoA + N-Succinyl-2-L-amino-6-oxoheptanedioate (R04365, EC 2.3.1.117). Catalysed by 2,3,4,5-tetrahydropyridine-2,6-dicarboxylate N-succinyltransferase: dapD (QP973_004950).
(6) N-Succinyl-2-L-amino-6-oxoheptanedioate <=> N-Succinyl-LL-2,6-diaminoheptanedioate. Reaction R04475.
(7) N-Succinyl-LL-2,6-diaminoheptanedioate <=> LL-2,6-Diaminoheptanedioate. N-Succinyl-LL-2,6-diaminoheptanedioate + H2O <=> Succinate + LL-2,6-Diaminoheptanedioate (R02734, EC 3.5.1.18). Catalysed by succinyl-diaminopimelate desuccinylase: dapE (QP973_004960).
(8) LL-2,6-Diaminoheptanedioate <=> meso-2,6-Diaminoheptanedioate (R02735, EC 5.1.1.7). Catalysed by diaminopimelate epimerase: dapF (QP973_007525).
(9) meso-2,6-Diaminoheptanedioate <=> L-Lysine. meso-2,6-Diaminoheptanedioate <=> L-Lysine + CO2 (R00451, EC 4.1.1.20). Catalysed by diaminopimelate decarboxylase: lysA (QP973_005225).

[Reaction sequence 8 (genes listed for only part of it)]
(1) D-Glyceraldehyde 3-phosphate + Pyruvate <=> 1-Deoxy-D-xylulose 5-phosphate. Pyruvate + D-Glyceraldehyde 3-phosphate <=> 1-Deoxy-D-xylulose 5-phosphate + CO2 (R05636, EC 2.2.1.7). Catalysed by 1-deoxy-D-xylulose-5-phosphate synthase: dxs (QP973_007315).
(2) 1-Deoxy-D-xylulose 5-phosphate <=> 2-C-Methyl-D-erythritol 4-phosphate. 2-C-Methyl-D-erythritol 4-phosphate + NADP+ <=> 1-Deoxy-D-xylulose 5-phosphate + NADPH + H+ (R05688, EC 1.1.1.267). Catalysed by 1-deoxy-D-xylulose-5-phosphate reductoisomerase: dxr (QP973_007820).
(3) 2-C-Methyl-D-erythritol 4-phosphate <=> 4-(Cytidine 5'-diphospho)-2-C-methyl-D-erythritol. Reaction R05633.
(4) 4-(Cytidine 5'-diphospho)-2-C-methyl-D-erythritol <=> 2-Phospho-4-(cytidine 5'-diphospho)-2-C-methyl-D-erythritol. 4-(Cytidine 5'-diphospho)-2-C-methyl-D-erythritol + ATP <=> 2-Phospho-4-(cytidine 5'-diphospho)-2-C-methyl-D-erythritol + ADP (R05634, EC 2.7.1.148). Catalysed by 4-diphosphocytidyl-2-C-methyl-D-erythritol kinase: QP973_004130.
(5) 2-Phospho-4-(cytidine 5'-diphospho)-2-C-methyl-D-erythritol <=> 2-C-Methyl-D-erythritol 2,4-cyclodiphosphate. 2-Phospho-4-(cytidine 5'-diphospho)-2-C-methyl-D-erythritol <=> 2-C-Methyl-D-erythritol 2,4-cyclodiphosphate + CMP (R05637, EC 4.6.1.12). Catalysed by 2-C-methyl-D-erythritol 2,4-cyclodiphosphate synthase: ispF (QP973_010485).
(6) 2-C-Methyl-D-erythritol 2,4-cyclodiphosphate <=> 1-Hydroxy-2-methyl-2-butenyl 4-diphosphate. 2-C-Methyl-D-erythritol 2,4-cyclodiphosphate + 2 Reduced ferredoxin <=> 1-Hydroxy-2-methyl-2-butenyl 4-diphosphate + H2O + 2 Oxidized ferredoxin (R08689, EC 1.17.7.1). Catalysed by (E)-4-hydroxy-3-methylbut-2-enyl-diphosphate synthase: ispG (QP973_007810). Alternatively: 1-Hydroxy-2-methyl-2-butenyl 4-diphosphate + H2O + Oxidized flavodoxin <=> 2-C-Methyl-D-erythritol 2,4-cyclodiphosphate + Reduced flavodoxin (R10859, EC 1.17.7.3). Catalysed by (E)-4-hydroxy-3-methylbut-2-enyl-diphosphate synthase: ispG.
(7) 1-Hydroxy-2-methyl-2-butenyl 4-diphosphate <=> Isopentenyl diphosphate. Reaction R05884.
(8) Isopentenyl diphosphate <=> Dimethylallyl diphosphate (R01123, EC 5.3.3.2). Catalysed by isopentenyl-diphosphate Delta-isomerase: idi (QP973_009160).

[Reaction sequence 9]
(1) UDP <=> dUDP. Reaction R02018 (nrdE, nrdF), as in step 7 of reaction sequence 3.
(2) dUDP <=> dUTP. Reaction R02331 (ndk), as in step 8 of reaction sequence 3.
(3) dUTP <=> dUMP. dUTP + H2O <=> dUMP + Diphosphate (R02100, EC 3.6.1.23). Catalysed by dUTP diphosphatase: dut (QP973_007335).
(4) dUMP <=> dTMP. 5,10-Methylenetetrahydrofolate + dUMP + NADPH + H+ <=> Tetrahydrofolate + dTMP + NADP+ (R06613, EC 2.1.1.148). Catalysed by thymidylate synthase (FAD): thyX (QP973_007640).
(5) dTMP <=> dTDP. ATP + dTMP <=> ADP + dTDP (R02094, EC 2.7.4.9). Catalysed by dTMP kinase: QP973_003290.
(6) dTDP <=> dTTP. ATP + dTDP <=> ADP + dTTP (R02093, EC 2.7.4.6). Catalysed by nucleoside-diphosphate kinase: ndk.

[Reaction sequence 10]
(1) beta-D-Glucose 6-phosphate <=> D-Glucono-1,5-lactone 6-phosphate. beta-D-Glucose 6-phosphate + NADP+ <=> D-Glucono-1,5-lactone 6-phosphate + NADPH + H+ (R02736, EC 1.1.1.363, 1.1.1.49). Catalysed by glucose-6-phosphate 1-dehydrogenase: zwf (QP973_006760). Alternatively: beta-D-Glucose 6-phosphate + NAD+ <=> D-Glucono-1,5-lactone 6-phosphate + NADH + H+ (R10907, EC 1.1.1.363). Catalysed by glucose-6-phosphate 1-dehydrogenase: zwf.
(2) D-Glucono-1,5-lactone 6-phosphate <=> 6-Phospho-D-gluconate. D-Glucono-1,5-lactone 6-phosphate + H2O <=> 6-Phospho-D-gluconate (R02035, EC 3.1.1.31). Catalysed by 6-phosphogluconolactonase: pgl (QP973_006770).
(3) 6-Phospho-D-gluconate <=> D-Ribulose 5-phosphate. 6-Phospho-D-gluconate + NADP+ <=> D-Ribulose 5-phosphate + CO2 + NADPH + H+ (R01528, EC 1.1.1.44). Catalysed by 6-phosphogluconate dehydrogenase: gndA (QP973_006285). Alternatively: 6-Phospho-D-gluconate + NAD+ <=> D-Ribulose 5-phosphate + CO2 + NADH + H+ (R10221, EC 1.1.1.343). Catalysed by 6-phosphogluconate dehydrogenase: gndA.

[Reaction sequence 11 (genes listed for only part of it)]
(1) L-Histidine <=> Urocanate. L-Histidine <=> Urocanate + Ammonia (R01168, EC 4.3.1.3). Catalysed by histidine ammonia-lyase: hutH (QP973_005095).
(2) Urocanate <=> 4-Imidazolone-5-propanoate. 4-Imidazolone-5-propanoate <=> Urocanate + H2O (R02914, EC 4.2.1.49). Catalysed by urocanate hydratase: hutU (QP973_005105).
(3) 4-Imidazolone-5-propanoate <=> N-Formimino-L-glutamate. 4-Imidazolone-5-propanoate + H2O <=> N-Formimino-L-glutamate (R02288, EC 3.5.2.7). Catalysed by imidazolonepropionase: hutI (QP973_005110).
(4) N-Formimino-L-glutamate <=> N-Formyl-L-glutamate. Reaction R02286.
(5) N-Formyl-L-glutamate <=> L-Glutamate. Reaction R00525.
* Alternative to steps 4-5: N-Formimino-L-glutamate <=> L-Glutamate. N-Formimino-L-glutamate + H2O <=> L-Glutamate + Formamide (R02285, EC 3.5.3.8). Catalysed by formiminoglutamase: hutG (QP973_005085).

[Reaction sequence 12 (genes listed for only part of it)]
(1) Oxaloacetate + Acetyl-CoA <=> Citrate. Citrate + CoA <=> Acetyl-CoA + H2O + Oxaloacetate (R00351, EC 2.3.3.5). Catalysed by 2-methylcitrate synthase: QP973_002850.
(2) Citrate <=> Isocitrate. Citrate <=> cis-Aconitate + H2O (R01325, EC 4.2.1.3). Catalysed by aconitate hydratase A / 2-methylisocitrate dehydratase: can (QP973_006560). Then: Isocitrate <=> cis-Aconitate + H2O (R01900, EC 4.2.1.3). Catalysed by aconitate hydratase A / 2-methylisocitrate dehydratase: can. Alternatively: Citrate <=> Isocitrate (R01324, EC 4.2.1.3). Catalysed by aconitate hydratase A / 2-methylisocitrate dehydratase: can.
(3) Isocitrate <=> 2-Oxoglutarate. Reaction R01899 then R00268 or R00267 or R00709.

[Reaction sequence 13 (genes listed for only part of it)]
(1) D-Fructose 6-phosphate + D-Glyceraldehyde 3-phosphate <=> D-Erythrose 4-phosphate + D-Xylulose 5-phosphate (R01067, EC 2.2.1.1). Catalysed by transketolase: tkt (QP973_006750).
(2) D-Erythrose 4-phosphate + D-Fructose 6-phosphate <=> Sedoheptulose 7-phosphate + D-Glyceraldehyde 3-phosphate. Sedoheptulose 7-phosphate + D-Glyceraldehyde 3-phosphate <=> D-Erythrose 4-phosphate + D-Fructose 6-phosphate (R08575, EC 2.2.1.2). Catalysed by transaldolase: tal (QP973_006755).
(3) Sedoheptulose 7-phosphate + D-Glyceraldehyde 3-phosphate <=> D-Ribose 5-phosphate + D-Xylulose 5-phosphate (R01641, EC 2.2.1.1). Catalysed by transketolase: tkt.
(4) D-Xylulose 5-phosphate <=> D-Ribulose 5-phosphate. D-Ribulose 5-phosphate <=> D-Xylulose 5-phosphate (R01529, EC 5.1.3.1). Catalysed by ribulose-phosphate 3-epimerase: rpe (QP973_006845).
(5) D-Ribulose 5-phosphate <=> D-Ribose 5-phosphate. Reaction R01056.

[Reaction sequence 14]
(1) Glycine + Lipoylprotein <=> [Protein]-S8-aminomethyldihydrolipoyllysine + CO2 (R03425, EC 1.4.4.2). Catalysed by glycine cleavage system P protein (glycine dehydrogenase): gcvP (QP973_008545).
(2) [Protein]-S8-aminomethyldihydrolipoyllysine + Tetrahydrofolate <=> Dihydrolipoylprotein + 5,10-Methylenetetrahydrofolate + Ammonia (R04125, EC 2.1.2.10). Catalysed by glycine cleavage system T protein (aminomethyltransferase): gcvT (QP973_008550).
(3) Dihydrolipoylprotein <=> Lipoylprotein. Dihydrolipoylprotein + NAD+ <=> Lipoylprotein + NADH + H+ (R03815, EC 1.8.1.4). Catalysed by dihydrolipoyl dehydrogenase: lpdA (QP973_001445).
(4) From the substrate of step 2: Glycine + Tetrahydrofolate <=> Ammonia + 5,10-Methylenetetrahydrofolate. Glycine + Tetrahydrofolate + NAD+ <=> 5,10-Methylenetetrahydrofolate + Ammonia + CO2 + NADH + H+ (R01221, EC 1.4.1.27). Catalysed by glycine cleavage system P protein (glycine dehydrogenase): gcvP; dihydrolipoyl dehydrogenase: lpdA; glycine cleavage system T protein (aminomethyltransferase): gcvT; glycine cleavage system H protein: gcvH (QP973_008555).

[Reaction sequence 15]
(1) Octanoyl-[acp] <=> [Lipoyl-carrier protein E2]-N6-octanoyl-L-lysine. Octanoyl-[acp] + Lipoyl-carrier protein E2 <=> [Lipoyl-carrier protein E2]-N6-octanoyl-L-lysine + Acyl-carrier protein (R12427, EC 2.3.1.181). Catalysed by lipoyl(octanoyl) transferase: lipB (QP973_008560).
(2) [Lipoyl-carrier protein E2]-N6-octanoyl-L-lysine <=> Enzyme N6-(dihydrolipoyl)lysine. [Lipoyl-carrier protein E2]-N6-octanoyl-L-lysine + [Fe-S] cluster scaffold protein carrying a [4Fe-4S]2+ cluster + 2 S-Adenosyl-L-methionine + 2 Reduced [2Fe-2S] ferredoxin + 8 H+ <=> Enzyme N6-(dihydrolipoyl)lysine + [Fe-S] cluster scaffold protein + 2 Hydrogen sulfide + 4 Fe2+ + 2 L-Methionine + 2 5'-Deoxyadenosine + 2 Oxidized [2Fe-2S] ferredoxin (R12423, EC 2.8.1.8). Catalysed by lipoyl synthase: lipA (QP973_008565).
(3) From the substrate of step 1: Octanoyl-[acp] <=> [Glycine cleavage system H]-N6-octanoyl-L-lysine. Octanoyl-[acp] + Glycine cleavage system H <=> [Glycine cleavage system H]-N6-octanoyl-L-lysine + Acyl-carrier protein (R12428, EC 2.3.1.181). Catalysed by lipoyl(octanoyl) transferase: lipB.
(4) [Glycine cleavage system H]-N6-octanoyl-L-lysine <=> Dihydrolipoylprotein. [Glycine cleavage system H]-N6-octanoyl-L-lysine + [Fe-S] cluster scaffold protein carrying a [4Fe-4S]2+ cluster + 2 S-Adenosyl-L-methionine + 2 Reduced [2Fe-2S] ferredoxin + 8 H+ <=> Dihydrolipoylprotein + [Fe-S] cluster scaffold protein + 2 Hydrogen sulfide + 4 Fe2+ + 2 L-Methionine + 2 5'-Deoxyadenosine + 2 Oxidized [2Fe-2S] ferredoxin (R12424, EC 2.8.1.8). Catalysed by lipoyl synthase: lipA.

[Reaction sequence 16 (genes listed for only part of it)]
(1) D-Fructose 6-phosphate <=> D-Glucosamine 6-phosphate. L-Glutamine + D-Fructose 6-phosphate <=> L-Glutamate + D-Glucosamine 6-phosphate (R00768, EC 2.6.1.16). Catalysed by glutamine---fructose-6-phosphate transaminase (isomerizing): glmS (QP973_002460).
(2) D-Glucosamine 6-phosphate <=> alpha-D-Glucosamine 1-phosphate. Reaction R02060.
(3) alpha-D-Glucosamine 1-phosphate <=> N-Acetyl-alpha-D-glucosamine 1-phosphate. Acetyl-CoA + alpha-D-Glucosamine 1-phosphate <=> CoA + N-Acetyl-alpha-D-glucosamine 1-phosphate (R05332, EC 2.3.1.157). Catalysed by bifunctional UDP-N-acetylglucosamine pyrophosphorylase / glucosamine-1-phosphate N-acetyltransferase: glmU (QP973_004395).

This pathway is Metabolic pathways - Corynebacterium rhinophilum.
KEGG pathway crhn01100
Class: Pathway map
